Pathway: Fructose and mannose metabolism - Neisseria meningitidis Z2491 (serogroup A)
KEGG pathway nma00051
Organism: Neisseria meningitidis Z2491 (serogroup A) (Prokaryotes > Bacteria > Betaproteobacteria > Neisseria)
Derived from the reference map by orthology, which does not show that the pathway is active here.
Class: Metabolism > Carbohydrate metabolism

## Reactions
  D-Mannose 6-phosphate <=> D-Mannose 1-phosphate (R01818, EC 5.4.2.8). Catalysed by phosphomannomutase / phosphoglucomutase: NMA1001.
  D-Fructose 1,6-bisphosphate => D-Fructose 6-phosphate. D-Fructose 1,6-bisphosphate + H2O <=> D-Fructose 6-phosphate + Orthophosphate (R00762, EC 3.1.3.11). Catalysed by fructose-1,6-bisphosphatase I: NMA1259.
  D-Fructose 1,6-bisphosphate <=> D-Glyceraldehyde 3-phosphate. D-Fructose 1,6-bisphosphate <=> Glycerone phosphate + D-Glyceraldehyde 3-phosphate (R01068, EC 4.1.2.13). Catalysed by fructose-bisphosphate aldolase, class II: NMA0587.
  D-Glyceraldehyde 3-phosphate <=> Glycerone phosphate (R01015, EC 5.3.1.1). Catalysed by triosephosphate isomerase (TIM): NMA0570.
  D-Fructose 1-phosphate <=> Glycerone phosphate + D-Glyceraldehyde (R02568, EC 4.1.2.13). Catalysed by fructose-bisphosphate aldolase, class II: NMA0587.
  D-Mannose => D-Mannose 6-phosphate. Protein N(pi)-phospho-L-histidine + D-Mannose <=> Protein histidine + D-Mannose 6-phosphate (R02630, EC 2.7.1.191). Catalysed by mannose PTS system EIIA component: NMA0390.
